Limosilactobacillus_ingluviei_MAG_02__testmultiplegenomes.RAST.fbamodel (TheMEMOLab/SalmonMicrobialGenomeAtlas_SMGA): Propanoate metabolism
Organism: Limosilactobacillus ingluviei
3 reactions and 5 genes.
The model file names no subsystems; reactions are grouped by the subsystem or pathway that their identifiers have in BiGG, VMH, KEGG or MetaCyc, so a group may be only a fragment of its pathway.

1. propanoyl CoA phosphate propanoyltransferase, EC 2.3.1.-, 2.3.1.222, 2.3.1.8
   Phosphate + Propionyl-CoA <-> CoA + Propionyl phosphate  (cytosol_0)
   Genes: Limosilactobacillus_ingluviei_MAG_02__testmultiplegenomes.RAST.CDS.151

2. aldose reductase (methylglyoxal), EC 1.1.1.-
   NADPH + H+ + 2-Oxopropanal <-> NADP + Acetol  (cytosol_0)
   Genes: Limosilactobacillus_ingluviei_MAG_02__testmultiplegenomes.RAST.CDS.855

3. Propane-1,3-diol:NAD+ 1-oxidoreductase, EC 1.1.1.1, 1.1.1.202
   NADH + H+ + Propanal <-> NAD + Optal  (cytosol_0)
   Genes: Limosilactobacillus_ingluviei_MAG_02__testmultiplegenomes.RAST.CDS.942 or Limosilactobacillus_ingluviei_MAG_02__testmultiplegenomes.RAST.CDS.515 or Limosilactobacillus_ingluviei_MAG_02__testmultiplegenomes.RAST.CDS.870

Genes: Limosilactobacillus_ingluviei_MAG_02__testmultiplegenomes.RAST.CDS.151, Limosilactobacillus_ingluviei_MAG_02__testmultiplegenomes.RAST.CDS.855, Limosilactobacillus_ingluviei_MAG_02__testmultiplegenomes.RAST.CDS.942, Limosilactobacillus_ingluviei_MAG_02__testmultiplegenomes.RAST.CDS.515, Limosilactobacillus_ingluviei_MAG_02__testmultiplegenomes.RAST.CDS.870